One subsystem of Model Exported from COBRA Toolbox (cnapy-org/CNApy-projects), a genome-scale metabolic model of Escherichia coli str. K-12 substr. MG1655: 10 reactions and 9 genes.
The model file names no subsystems; reactions are grouped by the subsystem or pathway that their identifiers have in BiGG, VMH, KEGG or MetaCyc, so a group may be only a fragment of its pathway.

1. Phosphoribosylpyrophosphate synthetase, EC 2.7.6.1
   ATP + Alpha-D-Ribose 5-phosphate <=> AMP + H+ + 5-Phospho-alpha-D-ribose 1-diphosphate  (cytoplasm)
   Genes: prs

2. ATP phosphoribosyltransferase, EC 2.4.2.17
   ATP + 5-Phospho-alpha-D-ribose 1-diphosphate => Diphosphate + 1-(5-Phosphoribosyl)-ATP  (cytoplasm)
   Genes: hisG

3. Phosphoribosyl-ATP pyrophosphatase, EC 3.6.1.31
   H2O + 1-(5-Phosphoribosyl)-ATP => H+ + Diphosphate + 1-(5-Phosphoribosyl)-AMP  (cytoplasm)
   Genes: hisI

4. Phosphoribosyl-AMP cyclohydrolase, EC 3.5.4.19
   H2O + 1-(5-Phosphoribosyl)-AMP => 1-(5-Phosphoribosyl)-5-[(5-phosphoribosylamino)methylideneamino]imidazole-4-carboxamide  (cytoplasm)
   Genes: hisI

5. 1-(5-phosphoribosyl)-5-[(5-phosphoribosylamino)methylideneamino)imidazole-4-carboxamide isomerase, EC 5.3.1.16
   1-(5-Phosphoribosyl)-5-[(5-phosphoribosylamino)methylideneamino]imidazole-4-carboxamide <=> 5-[(5-phospho-1-deoxyribulos-1-ylamino)methylideneamino]-1-(5-phosphoribosyl)imidazole-4-carboxamide  (cytoplasm)
   Genes: hisA

6. Imidazole-glycerol-3-phosphate synthase, EC 4.1.3.-, 2.4.2.-
   L-Glutamine + 5-[(5-phospho-1-deoxyribulos-1-ylamino)methylideneamino]-1-(5-phosphoribosyl)imidazole-4-carboxamide => 5-Amino-1-(5-Phospho-D-ribosyl)imidazole-4-carboxamide + L-Glutamate + D-erythro-1-(Imidazol-4-yl)glycerol 3-phosphate + H+  (cytoplasm)
   Genes: hisH and hisF

7. Imidazoleglycerol-phosphate dehydratase, EC 4.2.1.19
   D-erythro-1-(Imidazol-4-yl)glycerol 3-phosphate => H2O + 3-(Imidazol-4-yl)-2-oxopropyl phosphate  (cytoplasm)
   Genes: hisB

8. Histidinol-phosphate transaminase, EC 2.6.1.9
   L-Glutamate + 3-(Imidazol-4-yl)-2-oxopropyl phosphate => 2-Oxoglutarate + L-Histidinol phosphate  (cytoplasm)
   Genes: hisC

9. Histidinol-phosphatase, EC 3.1.3.15
   H2O + L-Histidinol phosphate => L-Histidinol + Phosphate  (cytoplasm)
   Genes: hisB

10. Histidinol dehydrogenase, EC 1.1.1.23
   H2O + L-Histidinol + 2 NAD+ => 3 H+ + L-Histidine + 2 NADH  (cytoplasm)
   Genes: hisD

Subsystem: Histidine metabolism